Ascorbate and aldarate metabolism in Cutibacterium acnes HL096PA1
Subsystem of 1134454.3 (emmamglass/PATHGENN), a genome-scale metabolic model of Cutibacterium acnes HL096PA1. It holds 3 reactions and 5 genes.
The model file names no subsystems; reactions are grouped by the subsystem or pathway that their identifiers have in BiGG, VMH, KEGG or MetaCyc, so a group may be only a fragment of its pathway.
Gene identifiers with a prefix, such as paw:PAZ_c04590, appear to be sequence matches in KEGG and can belong to other species.

1. rxn07486, EC 2.7.1.69
   L-Ascorbate + Protein N-pros-phosphohistidine <=> L-Ascorbate 6-phosphate + Protein histidine  (cytosol)
   Genes: paw:PAZ_c04590 or ocn:CUC15_17000 or pak:HMPREF0675_3483

2. L-ascorbate 6-phosphate lactonase, EC 3.1.1.-
   H2O + L-Ascorbate 6-phosphate <=> 3-keto-L-gulonate-6-phosphate  (cytosol)
   Genes: hra:EI982_08170

3. D-Glucuronolactone:NAD+ oxidoreductase, EC 1.2.1.3
   Glucurone + 2 H2O + NAD <=> D-Glucarate + NADH + 3 H+  (cytosol)
   Genes: sld:T261_0279